Cardiolipin Biosynthesis CL(18:2(9Z,12Z)/20:3(11Z,14Z,17Z)/22:5(7Z,10Z,13Z,16Z,19Z)/18:0) (PW338205)

Organism: Mus musculus
Category: Metabolic
Propagated by homology from PW249957

Description:
Cardiolipin (CL) is an important component of the inner mitochondrial membrane where it constitutes about 20% of the total lipid composition. It is essential for the optimal function of numerous enzymes that are involved in mitochondrial energy metabolism (Wikipedia). Cardiolipin biosynthesis occurs mainly in the mitochondria, but there also exists an alternative synthesis route for CDP-diacylglycerol that takes place in the endoplasmic reticulum. This second route may supplement this pathway. All membrane-localized enzymes are coloured dark green in the image. First, dihydroxyacetone phosphate (or glycerone phosphate) from glycolysis is used by the cytosolic enzyme glycerol-3-phosphate dehydrogenase [NAD(+)] to synthesize sn-glycerol 3-phosphate. Second, the mitochondrial outer membrane enzyme glycerol-3-phosphate acyltransferase esterifies an acyl-group to the sn-1 position of sn-glycerol 3-phosphate to form 1-acyl-sn-glycerol 3-phosphate (lysophosphatidic acid or LPA). Third, the enzyme 1-acyl-sn-glycerol-3-phosphate acyltransferase converts LPA into phosphatidic acid (PA or 1,2-diacyl-sn-glycerol 3-phosphate) by esterifying an acyl-group to the sn-2 position of the glycerol backbone. PA is then transferred to the inner mitochondrial membrane to continue cardiolipin synthesis. Fourth, magnesium-dependent phosphatidate cytidylyltransferase catalyzes the conversion of PA into CDP-diacylglycerol. Fifth, CDP-diacylglycerol--glycerol-3-phosphate 3-phosphatidyltransferase synthesizes phosphatidylglycerophosphate (PGP). Sixth, phosphatidylglycerophosphatase and protein-tyrosine phosphatase dephosphorylates PGP to form phosphatidylglycerol (PG). Last, cardiolipin synthase catalyzes the synthesis of cardiolipin by transferring a phosphatidyl group from a second CDP-diacylglycerol to PG. It requires a divalent metal cation cofactor.

Proteins:
Glycerol-3-phosphate dehydrogenase [NAD(+)], cytoplasmic (Gpd1, P13707); Glycerol-3-phosphate dehydrogenase [NAD(+)], cytoplasmic (Gpd1, Q5DTS5); 1-Acyl-sn-glycerol-3-phosphate acyltransferase epsilon (Agpat5, Q9D1E8); 1-acyl-sn-glycerol-3-phosphate acyltransferase epsilon (Agpat5, Q8CGN6); Phosphatidate cytidylyltransferase 2 (Cds2, Q99L43); Phosphatidate cytidylyltransferase 2 (Cds2, Q6NSU1); CDP-diacylglycerol--glycerol-3-phosphate 3-phosphatidyltransferase, mitochondrial (Pgs1, Q8BHF7); CDP-diacylglycerol--glycerol-3-phosphate 3-phosphatidyltransferase, mitochondrial (Pgs1, Q8R4R7); Phosphatidylglycerophosphatase and protein-tyrosine phosphatase 1 (Ptpmt1, Q66GT5); Phosphatidylglycerophosphatase and protein-tyrosine phosphatase 1 (Ptpmt1, Q9D622); Glycerol-3-phosphate acyltransferase; Cardiolipin synthase

Genes in the diagram:
Gpam, Crls1

Metabolites:
CDP-DG(22:5(7Z,10Z,13Z,16Z,19Z)/18:0); Coenzyme A; Cytidine monophosphate; Cytidine triphosphate; Dihydroxyacetone phosphate; Eicosatrienoyl-CoA; Glycerol 3-phosphate; Hydrogen Ion; Linoleoyl-CoA; LysoPA(18:2(9Z,12Z)/0:0); NAD; NADH; PG(16:0/16:0); Phosphate; Pyrophosphate; Water

Reactions among these elements:
1. Dihydroxyacetone phosphate + NADH => Glycerol 3-phosphate + NAD; catalyst: Glycerol-3-phosphate dehydrogenase [NAD(+)], cytoplasmic (Gpd1)
2. Linoleoyl-CoA + Glycerol 3-phosphate => Coenzyme A + LysoPA(18:2(9Z,12Z)/0:0); catalyst: Glycerol-3-phosphate acyltransferase (Gpam), glycerol-3-phosphate acyltransferase